Fatty acid elongation in Rhodotorula toruloides NP11
Subsystem of Rhodosporidium toruloides-GEM_v1.3.0 (SysBioChalmers/MESBcourse), a genome-scale metabolic model of Rhodotorula toruloides NP11. It holds 49 reactions and 8 genes.
The model file names no subsystems; reactions are grouped by the subsystem or pathway that their identifiers have in BiGG, VMH, KEGG or MetaCyc, so a group may be only a fragment of its pathway.

1. peroxisomal acyl-CoA thioesterase (r_0844), EC 3.1.2.2
   0.0768158 prot_M7WMY6 [cytoplasm] + decanoyl-CoA [peroxisome] + H2O [peroxisome] -> CoA [peroxisome] + decanoate [peroxisome] + H+ [peroxisome]
   Genes: RHTO_01116
   Rhea 40059; MetaNetX MNXR122908
   Note: Identified from homology, manual curation

2. enoyl-ACP reductase (butanoyl-ACP) (r_2151), EC 1.3.1.104
   0.00145261 prot_M7WWD6 [cytoplasm] + H+ [mitochondrion] + NADPH [mitochondrion] + trans-but-2-enoyl-ACP [mitochondrion] -> NADP(+) [mitochondrion] + butanoyl-ACP [mitochondrion]
   Genes: RHTO_00685
   MetaNetX MNXR137206
   Note: Identified from homology to Yarrowia lipolytica

3. enoyl-ACP reductase (hexanoyl-ACP) (r_2152), EC 1.3.1.104
   0.00145261 prot_M7WWD6 [cytoplasm] + H+ [mitochondrion] + NADPH [mitochondrion] + trans-hex-2-enoyl-ACP [mitochondrion] -> NADP(+) [mitochondrion] + hexanoyl-ACP [mitochondrion]
   Genes: RHTO_00685
   KEGG R04956; MetaNetX MNXR109247
   Note: Identified from homology to Yarrowia lipolytica

4. enoyl-ACP reductase (octanoyl-ACP) (r_2153), EC 1.3.1.104
   0.00145261 prot_M7WWD6 [cytoplasm] + H+ [mitochondrion] + NADPH [mitochondrion] + trans-oct-2-enoyl-ACP [mitochondrion] -> NADP(+) [mitochondrion] + octanoyl-ACP [mitochondrion]
   Genes: RHTO_00685
   KEGG R04959; MetaNetX MNXR109250
   Note: Identified from homology to Yarrowia lipolytica

5. elongase I (3-oxotetradecanoyl-CoA) (r_2154), EC 2.3.1.199
   2.32868 prot_M7XAE2 [cytoplasm] + lauroyl-CoA [endoplasmic reticulum membrane] + malonyl-CoA [endoplasmic reticulum membrane] + H+ [endoplasmic reticulum membrane] -> CO2 [endoplasmic reticulum membrane] + CoA [endoplasmic reticulum membrane] + 3-oxotetradecanoyl-CoA [endoplasmic reticulum membrane]
   Genes: RHTO_02657
   MetaNetX MNXR122920
   Note: Included by getModelFromHomology

6. B-ketoacyl-CoA reductase ((S)-3-hydroxytetradecanoyl-CoA) (r_2161), EC 1.1.1.330
   6.30376 prot_M7WLV7 [cytoplasm] + H+ [endoplasmic reticulum membrane] + 3-oxotetradecanoyl-CoA [endoplasmic reticulum membrane] + NADPH [endoplasmic reticulum membrane] -> NADP(+) [endoplasmic reticulum membrane] + (S)-3-hydroxytetradecanoyl-CoA [endoplasmic reticulum membrane]
   Genes: RHTO_05562
   Note: Included by getModelFromHomology

7. B-hydroxyacyl-CoA dehydratase (trans-tetradec-2-enoyl-CoA) (r_2168), EC 4.2.1.134
   0.453702 prot_M7XIX2 [cytoplasm] + (S)-3-hydroxytetradecanoyl-CoA [endoplasmic reticulum membrane] -> H2O [endoplasmic reticulum membrane] + trans-tetradec-2-enoyl-CoA [endoplasmic reticulum membrane]
   Genes: RHTO_03657
   Rhea 31171; KEGG R04740; MetaNetX MNXR97891
   Note: Included by getModelFromHomology

8. B-hydroxyacyl-CoA dehydratase (trans-tetradec-2-enoyl-CoA) (reversible) (r_2168_REV), EC 4.2.1.134
   0.431493 prot_M7XIX2 [cytoplasm] + H2O [endoplasmic reticulum membrane] + trans-tetradec-2-enoyl-CoA [endoplasmic reticulum membrane] -> (S)-3-hydroxytetradecanoyl-CoA [endoplasmic reticulum membrane]
   Genes: RHTO_03657
   Rhea 31171; KEGG R04740; MetaNetX MNXR97891
   Note: Included by getModelFromHomology

9. trans-2-enoyl-CoA reductase (n-C14:0CoA) (r_2175), EC 1.3.1.93
   3.74686 prot_M7WDE2 [cytoplasm] + H+ [endoplasmic reticulum membrane] + NADPH [endoplasmic reticulum membrane] + trans-tetradec-2-enoyl-CoA [endoplasmic reticulum membrane] -> myristoyl-CoA [endoplasmic reticulum membrane] + NADP(+) [endoplasmic reticulum membrane]
   Genes: RHTO_05958
   Rhea 44968; KEGG R03989; MetaNetX MNXR95374
   Note: Included by getModelFromHomology

10. elongase I (3-oxopalmitoyl-CoA) (r_2155), EC 2.3.1.199
   2.35272 prot_M7XAE2 [cytoplasm] + malonyl-CoA [endoplasmic reticulum membrane] + H+ [endoplasmic reticulum membrane] + myristoyl-CoA [endoplasmic reticulum membrane] -> CO2 [endoplasmic reticulum membrane] + CoA [endoplasmic reticulum membrane] + 3-oxopalmitoyl-CoA [endoplasmic reticulum membrane]
   Genes: RHTO_02657
   Rhea 39167; MetaNetX MNXR122921
   Note: Included by getModelFromHomology

11. B-ketoacyl-CoA reductase ((S)-3-hydroxypalmitoyl-CoA) (r_2162), EC 1.1.1.330
   6.50545 prot_M7WLV7 [cytoplasm] + H+ [endoplasmic reticulum membrane] + 3-oxopalmitoyl-CoA [endoplasmic reticulum membrane] + NADPH [endoplasmic reticulum membrane] -> NADP(+) [endoplasmic reticulum membrane] + (S)-3-hydroxypalmitoyl-CoA [endoplasmic reticulum membrane]
   Genes: RHTO_05562
   Note: Included by getModelFromHomology

12. B-hydroxyacyl-CoA dehydratase (trans-hexadec-2-enoyl-CoA) (r_2169), EC 4.2.1.134
   0.457821 prot_M7XIX2 [cytoplasm] + (S)-3-hydroxypalmitoyl-CoA [endoplasmic reticulum membrane] -> H2O [endoplasmic reticulum membrane] + trans-hexadec-2-enoyl-CoA [endoplasmic reticulum membrane]
   Genes: RHTO_03657
   Rhea 31163; KEGG R04738; MetaNetX MNXR97892
   Note: Included by getModelFromHomology

13. B-hydroxyacyl-CoA dehydratase (trans-hexadec-2-enoyl-CoA) (reversible) (r_2169_REV), EC 4.2.1.134
   0.436462 prot_M7XIX2 [cytoplasm] + H2O [endoplasmic reticulum membrane] + trans-hexadec-2-enoyl-CoA [endoplasmic reticulum membrane] -> (S)-3-hydroxypalmitoyl-CoA [endoplasmic reticulum membrane]
   Genes: RHTO_03657
   Rhea 31163; KEGG R04738; MetaNetX MNXR97892
   Note: Included by getModelFromHomology

14. trans-2-enoyl-CoA reductase (n-C16:0CoA) (r_2176), EC 1.3.1.93
   3.9374 prot_M7WDE2 [cytoplasm] + H+ [endoplasmic reticulum membrane] + NADPH [endoplasmic reticulum membrane] + trans-hexadec-2-enoyl-CoA [endoplasmic reticulum membrane] -> palmitoyl-CoA [endoplasmic reticulum membrane] + NADP(+) [endoplasmic reticulum membrane]
   Genes: RHTO_05958
   Rhea 36143; KEGG R01278; MetaNetX MNXR95375
   Note: Included by getModelFromHomology

15. elongase II (3-oxooctadecanoyl-CoA) (r_2156), EC 2.3.1.199
   2.46619 prot_M7XAE2 [cytoplasm] + malonyl-CoA [endoplasmic reticulum membrane] + H+ [endoplasmic reticulum membrane] + palmitoyl-CoA [endoplasmic reticulum membrane] -> CO2 [endoplasmic reticulum membrane] + CoA [endoplasmic reticulum membrane] + 3-oxooctadecanoyl-CoA [endoplasmic reticulum membrane]
   Genes: RHTO_02657
   Rhea 35315; KEGG R07758; MetaNetX MNXR94939;MNXR124433
   Note: Included by getModelFromHomology

16. B-ketoacyl-CoA reductase (3-hydroxyoctadecanoyl-CoA) (r_2163), EC 1.1.1.330
   6.66659 prot_M7WLV7 [cytoplasm] + H+ [endoplasmic reticulum membrane] + 3-oxooctadecanoyl-CoA [endoplasmic reticulum membrane] + NADPH [endoplasmic reticulum membrane] -> NADP(+) [endoplasmic reticulum membrane] + 3-hydroxyoctadecanoyl-CoA [endoplasmic reticulum membrane]
   Genes: RHTO_05562
   Rhea 35299; KEGG R07759; MetaNetX MNXR103465
   Note: Included by getModelFromHomology

17. B-hydroxyacyl-CoA dehydratase (trans-octadec-2-enoyl-CoA) (r_2170), EC 4.2.1.134
   0.462833 prot_M7XIX2 [cytoplasm] + 3-hydroxyoctadecanoyl-CoA [endoplasmic reticulum membrane] -> H2O [endoplasmic reticulum membrane] + trans-octadec-2-enoyl-CoA [endoplasmic reticulum membrane]
   Genes: RHTO_03657
   Rhea 35347; KEGG R07760; MetaNetX MNXR103466
   Note: Included by getModelFromHomology

18. B-hydroxyacyl-CoA dehydratase (trans-octadec-2-enoyl-CoA) (reversible) (r_2170_REV), EC 4.2.1.134
   0.440934 prot_M7XIX2 [cytoplasm] + H2O [endoplasmic reticulum membrane] + trans-octadec-2-enoyl-CoA [endoplasmic reticulum membrane] -> 3-hydroxyoctadecanoyl-CoA [endoplasmic reticulum membrane]
   Genes: RHTO_03657
   Rhea 35347; KEGG R07760; MetaNetX MNXR103466
   Note: Included by getModelFromHomology

19. trans-2-enoyl-CoA reductase (n-C18:0CoA) (r_2177), EC 1.3.1.93
   4.11944 prot_M7WDE2 [cytoplasm] + H+ [endoplasmic reticulum membrane] + NADPH [endoplasmic reticulum membrane] + trans-octadec-2-enoyl-CoA [endoplasmic reticulum membrane] -> stearoyl-CoA [endoplasmic reticulum membrane] + NADP(+) [endoplasmic reticulum membrane]
   Genes: RHTO_05958
   Rhea 35351; KEGG R07761; MetaNetX MNXR97895
   Note: Included by getModelFromHomology

20. elongase II or III (3-oxoicosanoyl-CoA) (r_2157), EC 2.3.1.199
   2.6339 prot_M7XAE2 [cytoplasm] + malonyl-CoA [endoplasmic reticulum membrane] + H+ [endoplasmic reticulum membrane] + stearoyl-CoA [endoplasmic reticulum membrane] -> CO2 [endoplasmic reticulum membrane] + CoA [endoplasmic reticulum membrane] + 3-oxoicosanoyl-CoA [endoplasmic reticulum membrane]
   Genes: RHTO_02657
   Rhea 35319; MetaNetX MNXR103450
   Note: Included by getModelFromHomology

21. B-ketoacyl-CoA reductase (3-hydroxyicosanoyl-CoA) (r_2164), EC 1.1.1.330
   6.75555 prot_M7WLV7 [cytoplasm] + H+ [endoplasmic reticulum membrane] + 3-oxoicosanoyl-CoA [endoplasmic reticulum membrane] + NADPH [endoplasmic reticulum membrane] -> NADP(+) [endoplasmic reticulum membrane] + 3-hydroxyicosanoyl-CoA [endoplasmic reticulum membrane]
   Genes: RHTO_05562
   Rhea 35339; MetaNetX MNXR103451
   Note: Included by getModelFromHomology

22. B-hydroxyacyl-CoA dehydratase (trans-icos-2-enoyl-CoA) (r_2171), EC 4.2.1.134
   0.471767 prot_M7XIX2 [cytoplasm] + 3-hydroxyicosanoyl-CoA [endoplasmic reticulum membrane] -> H2O [endoplasmic reticulum membrane] + trans-icos-2-enoyl-CoA [endoplasmic reticulum membrane]
   Genes: RHTO_03657
   Note: Included by getModelFromHomology

23. B-hydroxyacyl-CoA dehydratase (trans-icos-2-enoyl-CoA) (reversible) (r_2171_REV), EC 4.2.1.134
   1.98977e-06 prot_M7XIX2 [cytoplasm] + H2O [endoplasmic reticulum membrane] + trans-icos-2-enoyl-CoA [endoplasmic reticulum membrane] -> 3-hydroxyicosanoyl-CoA [endoplasmic reticulum membrane]
   Genes: RHTO_03657
   Note: Included by getModelFromHomology

24. trans-2-enoyl-CoA reductase (n-C20:0CoA) (r_2178), EC 1.3.1.93
   0.00114663 prot_M7WDE2 [cytoplasm] + H+ [endoplasmic reticulum membrane] + NADPH [endoplasmic reticulum membrane] + trans-icos-2-enoyl-CoA [endoplasmic reticulum membrane] -> icosanoyl-CoA [endoplasmic reticulum membrane] + NADP(+) [endoplasmic reticulum membrane]
   Genes: RHTO_05958
   Note: Included by getModelFromHomology

25. elongase II or III (3-oxodocosanoyl-CoA) (r_2158), EC 2.3.1.199
   2.8053 prot_M7XAE2 [cytoplasm] + malonyl-CoA [endoplasmic reticulum membrane] + H+ [endoplasmic reticulum membrane] + icosanoyl-CoA [endoplasmic reticulum membrane] -> CO2 [endoplasmic reticulum membrane] + CoA [endoplasmic reticulum membrane] + 3-oxodocosanoyl-CoA [endoplasmic reticulum membrane]
   Genes: RHTO_02657
   Rhea 35327; MetaNetX MNXR118001
   Note: Included by getModelFromHomology

26. B-ketoacyl-CoA reductase (3-hydroxydocosanoyl-CoA) (r_2165), EC 1.1.1.330
   6.83821 prot_M7WLV7 [cytoplasm] + H+ [endoplasmic reticulum membrane] + 3-oxodocosanoyl-CoA [endoplasmic reticulum membrane] + NADPH [endoplasmic reticulum membrane] -> NADP(+) [endoplasmic reticulum membrane] + 3-hydroxydocosanoyl-CoA [endoplasmic reticulum membrane]
   Genes: RHTO_05562
   Rhea 35343; MetaNetX MNXR103455
   Note: Included by getModelFromHomology

27. B-hydroxyacyl-CoA dehydratase (trans-docos-2-enoyl-CoA) (r_2172), EC 4.2.1.134
   0.480136 prot_M7XIX2 [cytoplasm] + 3-hydroxydocosanoyl-CoA [endoplasmic reticulum membrane] -> H2O [endoplasmic reticulum membrane] + trans-docos-2-enoyl-CoA [endoplasmic reticulum membrane]
   Genes: RHTO_03657
   Rhea 39187; MetaNetX MNXR103456
   Note: Included by getModelFromHomology

28. B-hydroxyacyl-CoA dehydratase (trans-docos-2-enoyl-CoA) (reversible) (r_2172_REV), EC 4.2.1.134
   0.549699 prot_M7XIX2 [cytoplasm] + H2O [endoplasmic reticulum membrane] + trans-docos-2-enoyl-CoA [endoplasmic reticulum membrane] -> 3-hydroxydocosanoyl-CoA [endoplasmic reticulum membrane]
   Genes: RHTO_03657
   Rhea 39187; MetaNetX MNXR103456
   Note: Included by getModelFromHomology

29. trans-2-enoyl-CoA reductase (n-C22:0CoA) (r_2179), EC 1.3.1.93
   5.33936 prot_M7WDE2 [cytoplasm] + H+ [endoplasmic reticulum membrane] + NADPH [endoplasmic reticulum membrane] + trans-docos-2-enoyl-CoA [endoplasmic reticulum membrane] -> docosanoyl-CoA [endoplasmic reticulum membrane] + NADP(+) [endoplasmic reticulum membrane]
   Genes: RHTO_05958
   Rhea 39191; MetaNetX MNXR103457
   Note: Included by getModelFromHomology

30. elongase II or III (3-oxotetracosanoyl-CoA) (r_2159), EC 2.3.1.199
   2.9806 prot_M7XAE2 [cytoplasm] + malonyl-CoA [endoplasmic reticulum membrane] + H+ [endoplasmic reticulum membrane] + docosanoyl-CoA [endoplasmic reticulum membrane] -> CO2 [endoplasmic reticulum membrane] + CoA [endoplasmic reticulum membrane] + 3-oxotetracosanoyl-CoA [endoplasmic reticulum membrane]
   Genes: RHTO_02657
   Rhea 36507; MetaNetX MNXR103458
   Note: Included by getModelFromHomology

31. B-ketoacyl-CoA reductase (3-hydroxytetracosanoyl-CoA) (r_2166), EC 1.1.1.330
   6.91589 prot_M7WLV7 [cytoplasm] + H+ [endoplasmic reticulum membrane] + 3-oxotetracosanoyl-CoA [endoplasmic reticulum membrane] + NADPH [endoplasmic reticulum membrane] -> NADP(+) [endoplasmic reticulum membrane] + 3-hydroxytetracosanoyl-CoA [endoplasmic reticulum membrane]
   Genes: RHTO_05562
   Rhea 39195; MetaNetX MNXR118005
   Note: Included by getModelFromHomology

32. B-hydroxyacyl-CoA dehydratase (trans-tetracos-2-enoyl-CoA) (r_2173), EC 4.2.1.134
   0.487997 prot_M7XIX2 [cytoplasm] + 3-hydroxytetracosanoyl-CoA [endoplasmic reticulum membrane] -> H2O [endoplasmic reticulum membrane] + trans-tetracos-2-enoyl-CoA [endoplasmic reticulum membrane]
   Genes: RHTO_03657
   MetaNetX MNXR138742
   Note: Included by getModelFromHomology

33. B-hydroxyacyl-CoA dehydratase (trans-tetracos-2-enoyl-CoA) (reversible) (r_2173_REV), EC 4.2.1.134
   1.98977e-06 prot_M7XIX2 [cytoplasm] + H2O [endoplasmic reticulum membrane] + trans-tetracos-2-enoyl-CoA [endoplasmic reticulum membrane] -> 3-hydroxytetracosanoyl-CoA [endoplasmic reticulum membrane]
   Genes: RHTO_03657
   MetaNetX MNXR138742
   Note: Included by getModelFromHomology

34. trans-2-enoyl-CoA reductase (n-C24:0CoA) (r_2180), EC 1.3.1.93
   0.00114663 prot_M7WDE2 [cytoplasm] + H+ [endoplasmic reticulum membrane] + NADPH [endoplasmic reticulum membrane] + trans-tetracos-2-enoyl-CoA [endoplasmic reticulum membrane] -> tetracosanoyl-CoA [endoplasmic reticulum membrane] + NADP(+) [endoplasmic reticulum membrane]
   Genes: RHTO_05958
   Note: Included by getModelFromHomology

35. elongase III (3-oxohexacosanoyl-CoA) (r_2160), EC 2.3.1.199
   3.1519 prot_M7XAE2 [cytoplasm] + malonyl-CoA [endoplasmic reticulum membrane] + H+ [endoplasmic reticulum membrane] + tetracosanoyl-CoA [endoplasmic reticulum membrane] -> CO2 [endoplasmic reticulum membrane] + CoA [endoplasmic reticulum membrane] + 3-oxohexacosanoyl-CoA [endoplasmic reticulum membrane]
   Genes: RHTO_02657
   Rhea 36515; MetaNetX MNXR118002
   Note: Included by getModelFromHomology

36. B-ketoacyl-CoA reductase ((S)-3-hydroxyhexacosanoyl-CoA) (r_2167), EC 1.1.1.330
   6.98819 prot_M7WLV7 [cytoplasm] + H+ [endoplasmic reticulum membrane] + 3-oxohexacosanoyl-CoA [endoplasmic reticulum membrane] + NADPH [endoplasmic reticulum membrane] -> NADP(+) [endoplasmic reticulum membrane] + (S)-3-hydroxyhexacosanoyl-CoA [endoplasmic reticulum membrane]
   Genes: RHTO_05562
   Note: Included by getModelFromHomology

37. B-hydroxyacyl-CoA dehydratase (trans-hexacos-2-enoyl-CoA) (r_2174), EC 4.2.1.134
   0.495386 prot_M7XIX2 [cytoplasm] + (S)-3-hydroxyhexacosanoyl-CoA [endoplasmic reticulum membrane] -> H2O [endoplasmic reticulum membrane] + trans-hexacos-2-enoyl-CoA [endoplasmic reticulum membrane]
   Genes: RHTO_03657
   Note: Included by getModelFromHomology

38. B-hydroxyacyl-CoA dehydratase (trans-hexacos-2-enoyl-CoA) (reversible) (r_2174_REV), EC 4.2.1.134
   0.463861 prot_M7XIX2 [cytoplasm] + H2O [endoplasmic reticulum membrane] + trans-hexacos-2-enoyl-CoA [endoplasmic reticulum membrane] -> (S)-3-hydroxyhexacosanoyl-CoA [endoplasmic reticulum membrane]
   Genes: RHTO_03657
   Note: Included by getModelFromHomology

39. trans-2-enoyl-CoA reductase (n-C26:0CoA) (r_2181), EC 1.3.1.93
   4.18677 prot_M7WDE2 [cytoplasm] + H+ [endoplasmic reticulum membrane] + NADPH [endoplasmic reticulum membrane] + trans-hexacos-2-enoyl-CoA [endoplasmic reticulum membrane] -> NADP(+) [endoplasmic reticulum membrane] + hexacosanoyl-CoA [endoplasmic reticulum membrane]
   Genes: RHTO_05958
   Rhea 39215; MetaNetX MNXR118013
   Note: Included by getModelFromHomology

40. peroxisomal acyl-CoA thioesterase (4:0) (r_2232), EC 3.1.2.2
   0.0570871 prot_M7WMY6 [cytoplasm] + H2O [peroxisome] + butanoyl-CoA [peroxisome] -> CoA [peroxisome] + H+ [peroxisome] + butyrate [peroxisome]
   Genes: RHTO_01116
   Rhea 40111; MetaNetX MNXR127519
   Note: Identified from homology, manual curation

41. peroxisomal acyl-CoA thioesterase (6:0) (r_2233), EC 3.1.2.2
   870.579 prot_M7WMY6 [cytoplasm] + H2O [peroxisome] + hexanoyl-CoA [peroxisome] -> CoA [peroxisome] + H+ [peroxisome] + hexanoate [peroxisome]
   Genes: RHTO_01116
   Rhea 40115; MetaNetX MNXR127520
   Note: Identified from homology, manual curation

42. 2-enoyl-CoA hydratase (3-hydroxydecanoyl-CoA) (r_2248), EC 1.1.1.n12, 4.2.1.119
   0.0241934 prot_M7X3J1 [cytoplasm] + H2O [peroxisome] + trans-dec-2-enoyl-CoA [peroxisome] -> (R)-3-hydroxydecanoyl-CoA [peroxisome]
   Genes: RHTO_06581
   Rhea 31191;45992; KEGG R04744; MetaNetX MNXR97889;MNXR118943
   Note: Included by getModelFromHomology

43. 3-hydroxyacyl-CoA dehydrogenase (3-oxodecanoyl-CoA) (r_2266), EC 1.1.1.n12, 4.2.1.119
   0.0241934 prot_M7X3J1 [cytoplasm] + (R)-3-hydroxydecanoyl-CoA [peroxisome] + NAD [peroxisome] -> 3-oxodecanoyl-CoA [peroxisome] + H+ [peroxisome] + NADH [peroxisome]
   Genes: RHTO_06581
   Rhea 31187;45832; KEGG R04743; MetaNetX MNXR100545;MNXR128400
   Note: Included by getModelFromHomology

44. 2-enoyl-CoA hydratase (3-hydroxydodecanoyl-CoA) (r_2249), EC 1.1.1.n12, 4.2.1.119
   0.0241934 prot_M7X3J1 [cytoplasm] + H2O [peroxisome] + trans-dodec-2-enoyl-CoA [peroxisome] -> (R)-3-hydroxylauroyl-CoA [peroxisome]
   Genes: RHTO_06581
   Rhea 31075;44024; KEGG R04170; MetaNetX MNXR97890;MNXR128125
   Note: Included by getModelFromHomology

45. 3-hydroxyacyl-CoA dehydrogenase (3-oxododecanoyl-CoA) (r_2267), EC 1.1.1.n12, 4.2.1.119
   0.0241934 prot_M7X3J1 [cytoplasm] + (R)-3-hydroxylauroyl-CoA [peroxisome] + NAD [peroxisome] -> 3-oxolauroyl-CoA [peroxisome] + H+ [peroxisome] + NADH [peroxisome]
   Genes: RHTO_06581
   Rhea 31179; KEGG R04741; MetaNetX MNXR100546
   Note: Included by getModelFromHomology

46. 2-enoyl-CoA hydratase (3-hydroxytetradecanoyl-CoA) (r_2250), EC 1.1.1.n12, 4.2.1.119
   0.0241934 prot_M7X3J1 [cytoplasm] + H2O [peroxisome] + trans-tetradec-2-enoyl-CoA [peroxisome] -> (S)-3-hydroxytetradecanoyl-CoA [peroxisome]
   Genes: RHTO_06581
   Rhea 31171; KEGG R04740; MetaNetX MNXR97891
   Note: Included by getModelFromHomology

47. 3-hydroxyacyl-CoA dehydrogenase (3-oxotetradecanoyl-CoA) (r_0057), EC 1.1.1.n12, 4.2.1.119
   0.0241934 prot_M7X3J1 [cytoplasm] + (S)-3-hydroxytetradecanoyl-CoA [peroxisome] + NAD [peroxisome] -> 3-oxotetradecanoyl-CoA [peroxisome] + H+ [peroxisome] + NADH [peroxisome]
   Genes: RHTO_06581
   Rhea 31167; KEGG R04739; MetaNetX MNXR100547
   Note: Included by getModelFromHomology

48. 3-hydroxyacyl-CoA dehydrogenase (3-oxohexadecanoyl-CoA) (r_2268), EC 1.1.1.n12, 4.2.1.119
   0.0241934 prot_M7X3J1 [cytoplasm] + (S)-3-hydroxypalmitoyl-CoA [peroxisome] + NAD [peroxisome] -> 3-oxopalmitoyl-CoA [peroxisome] + H+ [peroxisome] + NADH [peroxisome]
   Genes: RHTO_06581
   Rhea 31159; KEGG R04737; MetaNetX MNXR100548
   Note: Included by getModelFromHomology

49. oleoyl-CoA desaturase (n-C18:1CoA - n-C18:2CoA), ER membrane (y300009), EC 1.14.19.1
   33.8044 prot_M7XI95 [cytoplasm] + H+ [endoplasmic reticulum membrane] + oxygen [endoplasmic reticulum membrane] + NADH [endoplasmic reticulum membrane] + oleoyl-CoA [endoplasmic reticulum membrane] -> linoleoyl-CoA [endoplasmic reticulum membrane] + 2 H2O [endoplasmic reticulum membrane] + NAD [endoplasmic reticulum membrane]
   Genes: RHTO_03911
   Note: Included by getModelFromHomology

Genes: RHTO_06581, RHTO_01116, RHTO_00685, RHTO_02657, RHTO_05562, RHTO_03657, RHTO_05958, RHTO_03911